GCA_025147325.1 (dienerlab/2026_strain_course), a genome-scale metabolic model of an organism or community that the file does not name: subsystems with one or two reactions (part 3 of 3)

4-nitrotoluene degradation I
1. 3,4-Dihydroxyphenylacetaldehyde:NAD+ oxidoreductase, EC 1.2.1.3
   H2O + NAD + Protocatechuatealdehyde ⇌ 2 H+ + NADH + Homoprotocatechuate  (cytosol)

p-cymene degradation to p-cumate
1. 3,4-Dihydroxyphenylacetaldehyde:NAD+ oxidoreductase, EC 1.2.1.3
   H2O + NAD + Protocatechuatealdehyde ⇌ 2 H+ + NADH + Homoprotocatechuate  (cytosol)

(-)-dehydrodiconiferyl alcohol degradation
1. 3,4-Dihydroxyphenylacetaldehyde:NAD+ oxidoreductase, EC 1.2.1.3
   H2O + NAD + Protocatechuatealdehyde ⇌ 2 H+ + NADH + Homoprotocatechuate  (cytosol)

tetrahydromethanopterin biosynthesis
1. 2-amino-4-hydroxy-6-(D-erythro-1,2,3-trihydroxypropyl)-7,8-dihydropteridine glycolaldehyde-lyase, EC 4.1.2.25
   Dihydroneopterin → Glycolaldehyde + 6-hydroxymethyl dihydropterin  (cytosol)
2. 7,8-dihydropterin-6-yl-methyl-4-(?-D-ribofuranosyl)aminobenzene 5'-phosphate synthase, EC 2.5.1.105
   [1-(2-amino-7-methyl-4-oxo-7,8-dihydro-3H-pteridin-6-yl)]ethyl diphosphate + (1S)-1-(4-aminophenyl)-1,4-anhydro-5-O-phosphonato-D-ribitol → PPi + [1-(2-amino-7-methyl-4-oxo-7,8-dihydro-3H-pteridin-6-yl)]ethyl-4-(beta-D-ribofuranosyl)aminobenzene 5'-phosphate  (cytosol)
   Genes: CP102262_1_1195

chondroitin sulfate degradation I (bacterial)
1. 4-Deoxy-beta-D-gluc-4-enuronosyl-(1,3)-N-acetyl-D-galactosamine-6-sulfate 6-sulfohydrolase, EC 3.1.6.10
   H2O + 4-Deoxy-beta-D-gluc-4-enuronosyl-(1,3)-N-acetyl-D-galactosamine 6-sulfate → H+ + Sulfate + 4-Deoxy-beta-D-gluc-4-enuronosyl-(1,3)-N-acetyl-D-galactosamine  (cytosol)
   Genes: CP102262_1_1594

5-aminoimidazole ribonucleotide biosynthesis I
1. 5-Phospho-D-ribosylamine:glycine ligase (ADP-forming), EC 6.3.4.13
   ATP + Glycine + 5-Phosphoribosylamine → H+ + ADP + Phosphate + GAR  (cytosol)
   Genes: CP102262_1_623

5-aminoimidazole ribonucleotide biosynthesis II
1. 5-Phospho-D-ribosylamine:glycine ligase (ADP-forming), EC 6.3.4.13
   ATP + Glycine + 5-Phosphoribosylamine → H+ + ADP + Phosphate + GAR  (cytosol)
   Genes: CP102262_1_623
2. glycinamide ribonucleotide transformylase, EC 6.3.1.21
   ATP + Formate + GAR → H+ + ADP + Phosphate + N-Formyl-GAR  (cytosol)
   Genes: CP102262_1_2229

adenosylcobalamin biosynthesis from adenosylcobinamide-GDP I
1. Nicotinate-nucleotide:dimethylbenzimidazole phospho-D-ribosyltransferase, EC 2.4.2.21
   Nicotinate ribonucleotide + Dimethylbenzimidazole ⇌ H+ + Niacin + alpha-Ribazole 5'-phosphate  (cytosol)
   Genes: CP102262_1_2062
2. Nicotinate-nucleotide 5-hydroxybenzimidazole phosphoribosyltransferase, EC 2.4.2.21
   Nicotinate ribonucleotide + 5-hydroxybenzimidazole → H+ + Niacin + N1-(5-Phospho-alpha-D-ribosyl)-5-hydroxybenzimidazole  (cytosol)
   Genes: CP102262_1_2062

adeninyl adenosylcobamide biosynthesis from adenosylcobinamide-GDP
1. Nicotinate-nucleotide:dimethylbenzimidazole phospho-D-ribosyltransferase, EC 2.4.2.21
   Nicotinate ribonucleotide + Dimethylbenzimidazole ⇌ H+ + Niacin + alpha-Ribazole 5'-phosphate  (cytosol)
   Genes: CP102262_1_2062
2. Nicotinate-nucleotide 5-hydroxybenzimidazole phosphoribosyltransferase, EC 2.4.2.21
   Nicotinate ribonucleotide + 5-hydroxybenzimidazole → H+ + Niacin + N1-(5-Phospho-alpha-D-ribosyl)-5-hydroxybenzimidazole  (cytosol)
   Genes: CP102262_1_2062

2-methyladeninyl adenosylcobamide biosynthesis from adenosylcobinamide-GDP
1. Nicotinate-nucleotide:dimethylbenzimidazole phospho-D-ribosyltransferase, EC 2.4.2.21
   Nicotinate ribonucleotide + Dimethylbenzimidazole ⇌ H+ + Niacin + alpha-Ribazole 5'-phosphate  (cytosol)
   Genes: CP102262_1_2062
2. Nicotinate-nucleotide 5-hydroxybenzimidazole phosphoribosyltransferase, EC 2.4.2.21
   Nicotinate ribonucleotide + 5-hydroxybenzimidazole → H+ + Niacin + N1-(5-Phospho-alpha-D-ribosyl)-5-hydroxybenzimidazole  (cytosol)
   Genes: CP102262_1_2062

5-methoxy-6-methylbenzimidazolyl adenosylcobamide biosynthesis from adenosylcobinamide-GDP
1. Nicotinate-nucleotide:dimethylbenzimidazole phospho-D-ribosyltransferase, EC 2.4.2.21
   Nicotinate ribonucleotide + Dimethylbenzimidazole ⇌ H+ + Niacin + alpha-Ribazole 5'-phosphate  (cytosol)
   Genes: CP102262_1_2062
2. Nicotinate-nucleotide 5-hydroxybenzimidazole phosphoribosyltransferase, EC 2.4.2.21
   Nicotinate ribonucleotide + 5-hydroxybenzimidazole → H+ + Niacin + N1-(5-Phospho-alpha-D-ribosyl)-5-hydroxybenzimidazole  (cytosol)
   Genes: CP102262_1_2062

5-methoxybenzimidazolyl adenosylcobamide biosynthesis from adenosylcobinamide-GDP
1. Nicotinate-nucleotide:dimethylbenzimidazole phospho-D-ribosyltransferase, EC 2.4.2.21
   Nicotinate ribonucleotide + Dimethylbenzimidazole ⇌ H+ + Niacin + alpha-Ribazole 5'-phosphate  (cytosol)
   Genes: CP102262_1_2062
2. Nicotinate-nucleotide 5-hydroxybenzimidazole phosphoribosyltransferase, EC 2.4.2.21
   Nicotinate ribonucleotide + 5-hydroxybenzimidazole → H+ + Niacin + N1-(5-Phospho-alpha-D-ribosyl)-5-hydroxybenzimidazole  (cytosol)
   Genes: CP102262_1_2062

5-methylbenzimidazolyl adenosylcobamide biosynthesis from adenosylcobinamide-GDP
1. Nicotinate-nucleotide:dimethylbenzimidazole phospho-D-ribosyltransferase, EC 2.4.2.21
   Nicotinate ribonucleotide + Dimethylbenzimidazole ⇌ H+ + Niacin + alpha-Ribazole 5'-phosphate  (cytosol)
   Genes: CP102262_1_2062
2. Nicotinate-nucleotide 5-hydroxybenzimidazole phosphoribosyltransferase, EC 2.4.2.21
   Nicotinate ribonucleotide + 5-hydroxybenzimidazole → H+ + Niacin + N1-(5-Phospho-alpha-D-ribosyl)-5-hydroxybenzimidazole  (cytosol)
   Genes: CP102262_1_2062

5-hydroxybenzimidazolyl adenosylcobamide biosynthesis from adenosylcobinamide-GDP
1. Nicotinate-nucleotide:dimethylbenzimidazole phospho-D-ribosyltransferase, EC 2.4.2.21
   Nicotinate ribonucleotide + Dimethylbenzimidazole ⇌ H+ + Niacin + alpha-Ribazole 5'-phosphate  (cytosol)
   Genes: CP102262_1_2062
2. Nicotinate-nucleotide 5-hydroxybenzimidazole phosphoribosyltransferase, EC 2.4.2.21
   Nicotinate ribonucleotide + 5-hydroxybenzimidazole → H+ + Niacin + N1-(5-Phospho-alpha-D-ribosyl)-5-hydroxybenzimidazole  (cytosol)
   Genes: CP102262_1_2062

benzimidazolyl adenosylcobamide biosynthesis from adenosylcobinamide-GDP
1. Nicotinate-nucleotide:dimethylbenzimidazole phospho-D-ribosyltransferase, EC 2.4.2.21
   Nicotinate ribonucleotide + Dimethylbenzimidazole ⇌ H+ + Niacin + alpha-Ribazole 5'-phosphate  (cytosol)
   Genes: CP102262_1_2062
2. Nicotinate-nucleotide 5-hydroxybenzimidazole phosphoribosyltransferase, EC 2.4.2.21
   Nicotinate ribonucleotide + 5-hydroxybenzimidazole → H+ + Niacin + N1-(5-Phospho-alpha-D-ribosyl)-5-hydroxybenzimidazole  (cytosol)
   Genes: CP102262_1_2062

2-aminoethylphosphonate degradation II
1. (2-Aminoethyl)phosphonate:pyruvate aminotransferase, EC 2.6.1.37
   Pyruvate + Ciliatine ⇌ L-Alanine + Phosphonoacetaldehyde  (cytosol)
   Genes: CP102262_1_3017

L-arginine degradation II (AST pathway)
1. N2-succinyl-L-ornithine:2-oxoglutarate 5-aminotransferase, EC 2.6.1.81
   2-Oxoglutarate + N2-Succinyl-L-ornithine ⇌ L-Glutamate + N-Succinyl-L-glutamate 5-semialdehyde  (cytosol)
   Genes: CP102262_1_990

2-methylcitrate cycle II
1. (2S,3R)-3-Hydroxybutane-1,2,3-tricarboxylate hydro-lyase, EC 4.2.1.99
   Methylisocitrate ⇌ H2O + cis-2-Methylaconitate  (cytosol)
   Genes: CP102262_1_3339

2-methylcitrate cycle I
1. (2S,3R)-3-Hydroxybutane-1,2,3-tricarboxylate hydro-lyase, EC 4.2.1.99
   Methylisocitrate ⇌ H2O + cis-2-Methylaconitate  (cytosol)
   Genes: CP102262_1_3339

Kdo transfer to lipid IVA I
1. CMP-3-deoxy-D-manno-oct-2-ulosonate:lipid IVA 3-deoxy-D-manno-oct-2-ulosonate transferase, EC 2.4.99.12
   CMP-KDO + Lipid IV(A) → H+ + CMP + KDO-lipid IV(A)  (cytosol)
2. CMP-3-deoxy-D-manno-oct-2-ulosonate:(KDO)-lipid IVA 3-deoxy-D-manno-oct-2-ulosonate transferase, EC 2.4.99.13
   CMP-KDO + KDO-lipid IV(A) → H+ + CMP + kdo2-lipid iva  (cytosol)

Kdo transfer to lipid IVA II
1. CMP-3-deoxy-D-manno-oct-2-ulosonate:lipid IVA 3-deoxy-D-manno-oct-2-ulosonate transferase, EC 2.4.99.12
   CMP-KDO + Lipid IV(A) → H+ + CMP + KDO-lipid IV(A)  (cytosol)

Kdo transfer to lipid IVA (P. putida)
1. CMP-3-deoxy-D-manno-oct-2-ulosonate:lipid IVA 3-deoxy-D-manno-oct-2-ulosonate transferase, EC 2.4.99.12
   CMP-KDO + Lipid IV(A) → H+ + CMP + KDO-lipid IV(A)  (cytosol)
2. CMP-3-deoxy-D-manno-oct-2-ulosonate:(KDO)-lipid IVA 3-deoxy-D-manno-oct-2-ulosonate transferase, EC 2.4.99.13
   CMP-KDO + KDO-lipid IV(A) → H+ + CMP + kdo2-lipid iva  (cytosol)

Kdo transfer to lipid IVA (P. gingivalis)
1. CMP-3-deoxy-D-manno-oct-2-ulosonate:lipid IVA 3-deoxy-D-manno-oct-2-ulosonate transferase, EC 2.4.99.12
   CMP-KDO + Lipid IV(A) → H+ + CMP + KDO-lipid IV(A)  (cytosol)
2. CMP-3-deoxy-D-manno-oct-2-ulosonate:(KDO)-lipid IVA 3-deoxy-D-manno-oct-2-ulosonate transferase, EC 2.4.99.13
   CMP-KDO + KDO-lipid IV(A) → H+ + CMP + kdo2-lipid iva  (cytosol)

Kdo transfer to lipid IVA (generic)
1. CMP-3-deoxy-D-manno-oct-2-ulosonate:lipid IVA 3-deoxy-D-manno-oct-2-ulosonate transferase, EC 2.4.99.12
   CMP-KDO + Lipid IV(A) → H+ + CMP + KDO-lipid IV(A)  (cytosol)
2. CMP-3-deoxy-D-manno-oct-2-ulosonate:(KDO)-lipid IVA 3-deoxy-D-manno-oct-2-ulosonate transferase, EC 2.4.99.13
   CMP-KDO + KDO-lipid IV(A) → H+ + CMP + kdo2-lipid iva  (cytosol)

Kdo transfer to lipid IVA (Vibrio cholerae serogroup O1 El Tor)
1. CMP-3-deoxy-D-manno-oct-2-ulosonate:lipid IVA 3-deoxy-D-manno-oct-2-ulosonate transferase, EC 2.4.99.12
   CMP-KDO + Lipid IV(A) → H+ + CMP + KDO-lipid IV(A)  (cytosol)

Kdo transfer to lipid IVA (Brucella)
1. CMP-3-deoxy-D-manno-oct-2-ulosonate:lipid IVA 3-deoxy-D-manno-oct-2-ulosonate transferase, EC 2.4.99.12
   CMP-KDO + Lipid IV(A) → H+ + CMP + KDO-lipid IV(A)  (cytosol)
2. CMP-3-deoxy-D-manno-oct-2-ulosonate:(KDO)-lipid IVA 3-deoxy-D-manno-oct-2-ulosonate transferase, EC 2.4.99.13
   CMP-KDO + KDO-lipid IV(A) → H+ + CMP + kdo2-lipid iva  (cytosol)

Kdo transfer to lipid IVA (H. pylori)
1. CMP-3-deoxy-D-manno-oct-2-ulosonate:lipid IVA 3-deoxy-D-manno-oct-2-ulosonate transferase, EC 2.4.99.12
   CMP-KDO + Lipid IV(A) → H+ + CMP + KDO-lipid IV(A)  (cytosol)
2. CMP-3-deoxy-D-manno-oct-2-ulosonate:(KDO)-lipid IVA 3-deoxy-D-manno-oct-2-ulosonate transferase, EC 2.4.99.13
   CMP-KDO + KDO-lipid IV(A) → H+ + CMP + kdo2-lipid iva  (cytosol)

lactose degradation II
1. 3-Ketolactose galactohydrolase, EC 3.2.1.23
   H2O + 3-Ketolactose → beta-D-Glucose + 3-Keto-beta-D-galactose  (cytosol)
   Genes: CP102262_1_1292 or CP102262_1_1477 or CP102262_1_1496 or CP102262_1_2003 or CP102262_1_853

1,2-dichloroethane degradation
1. Chloroacetaldehyde:NAD+ oxidoreductase, EC 1.2.1.3
   H2O + NAD + 2-Chloroethanal ⇌ 2 H+ + NADH + Chloroacetic acid  (cytosol)

ethylbenzene degradation (anaerobic)
1. Benzoyl acetate: CoA ligase, EC 6.2.1.-
   ATP + CoA + Benzoyl acetate → AMP + PPi + Benzoyl acetyl-CoA  (cytosol)
   Genes: CP102262_1_1686

4-aminobenzoate biosynthesis II
1. 4-amino-4-deoxychorismate pyruvate-lyase, EC 4.1.3.38
   ADC → Pyruvate + H+ + ABEE  (cytosol)
   Genes: CP102262_1_143

PYR-TO-BUT-NADPH
1. (S)-3-Hydroxybutanoyl-CoA:NADP+ oxidoreductase, EC 1.1.1.36
   2 H+ + NADPH + Acetoacetyl-CoA → NADP + 3-Hydroxybutanoyl-CoA  (cytosol)
   Genes: CP102262_1_3334

benzoyl-CoA degradation III (anaerobic)
1. rxn03871, EC 3.1.2.-
   H2O + 2-Oxocyclohexane-1-carbonyl-CoA → 2 H+ + Pimeloyl-CoA  (cytosol)
   Genes: CP102262_1_2055

D-galactarate degradation I
1. galactarate hydro-lyase (5-dehydro-4-deoxy-D-glucarate-forming), EC 4.2.1.42
   D-Mucic acid → H2O + 5-Dehydro-4-deoxy-D-glucarate  (cytosol)
   Genes: CP102262_1_2132
2. ATP:(R)-glycerate 2-phosphotransferase, EC 2.7.1.165
   ATP + Glycerate → H+ + ADP + 2-Phospho-D-glycerate  (cytosol)
   Genes: CP102262_1_2558

mycothiol oxidation
1. mycothiol:NAD+ oxidoreductase, EC 1.8.1.15
   NAD + 2 Mycothiol ⇌ H+ + NADH + Mycothione  (cytosol)
   Genes: CP102262_1_3307
2. mycothiol:NADP+ oxidoreductase, EC 1.8.1.15
   NADP + 2 Mycothiol ⇌ H+ + NADPH + Mycothione  (cytosol)
   Genes: CP102262_1_3307

adenosylcobinamideGDP salvage from cobinamide II
1. adenosylcobyric acid:(R)-1-aminopropan-2-yl phosphate ligase, EC 6.3.1.10
   ATP + Adenosylcobyric acid + (R)-1-Aminopropan-2-yl phosphate → H+ + ADP + Phosphate + Adenosyl cobinamide phosphate  (cytosol)
   Genes: CP102262_1_2059
2. adenosylcobyric acid:(R)-1-aminopropan-2-ol ligase (ADP-forming), EC 6.3.1.10
   ATP + Adenosylcobyric acid + 1-Aminopropan-2-ol → H+ + ADP + Phosphate + Adenosyl cobinamide  (cytosol)
   Genes: CP102262_1_2059

candicidin biosynthesis
1. Acetyl-CoA carbon-dioxide ligase, EC 2.1.3.15
   Acetyl-CoA + carboxybiotin → Malonyl-CoA + BIOT  (cytosol)
2. Acetyl-CoA:carbon-dioxide ligase (ADP-forming), EC 2.1.3.15
   Acetyl-CoA + Carboxybiotin-carboxyl-carrier protein → Malonyl-CoA + Holo-[carboxylase]  (cytosol)

biotin-carboxyl carrier protein assembly
1. Acetyl-CoA carbon-dioxide ligase, EC 2.1.3.15
   Acetyl-CoA + carboxybiotin → Malonyl-CoA + BIOT  (cytosol)
2. Acetyl-CoA:carbon-dioxide ligase (ADP-forming), EC 2.1.3.15
   Acetyl-CoA + Carboxybiotin-carboxyl-carrier protein → Malonyl-CoA + Holo-[carboxylase]  (cytosol)

bryostatin biosynthesis
1. Malonyl-CoA:[acyl-carrier-protein] S-malonyltransferase, EC 2.3.1.85, 2.3.1.86
   Malonyl-CoA + ACP → CoA + Malonyl-acyl-carrierprotein-  (cytosol)
   Genes: CP102262_1_2352 or CP102262_1_558 or CP102262_1_865

pederin biosynthesis
1. Malonyl-CoA:[acyl-carrier-protein] S-malonyltransferase, EC 2.3.1.85, 2.3.1.86
   Malonyl-CoA + ACP → CoA + Malonyl-acyl-carrierprotein-  (cytosol)
   Genes: CP102262_1_2352 or CP102262_1_558 or CP102262_1_865

PWY-8438
1. Malonyl-CoA:[acyl-carrier-protein] S-malonyltransferase, EC 2.3.1.85, 2.3.1.86
   Malonyl-CoA + ACP → CoA + Malonyl-acyl-carrierprotein-  (cytosol)
   Genes: CP102262_1_2352 or CP102262_1_558 or CP102262_1_865

mycobactin biosynthesis
1. Malonyl-CoA:[acyl-carrier-protein] S-malonyltransferase, EC 2.3.1.85, 2.3.1.86
   Malonyl-CoA + ACP → CoA + Malonyl-acyl-carrierprotein-  (cytosol)
   Genes: CP102262_1_2352 or CP102262_1_558 or CP102262_1_865

arsenate detoxification III
1. arsenite transporter via uniport
   Arsenite [cytosol] ⇌ Arsenite [extracellular space]
   Genes: CP102262_1_1840

MQL6-NADH-OXIDO
1. quinone reductase, EC 7.1.1.2
   H+ + NADH + Menaquinone 7 → NAD + mql7  (cytosol)
   Genes: CP102262_1_727
2. quinone reductase, EC 7.1.1.2
   H+ + NADH + 2-Demethylmenaquinone 8 → NAD + 2-Demethylmenaquinol 8  (cytosol)
   Genes: CP102262_1_727

L-glutamate biosynthesis V
1. L-Glutamate:ferredoxin oxidoreductase (transaminating), EC 1.4.7.1
   2 H+ + 2-Oxoglutarate + L-Glutamine + 2 Reducedferredoxin → 2 L-Glutamate + 2 Oxidizedferredoxin  (cytosol)
   Genes: CP102262_1_2187

pyruvate fermentation to acetone
1. pyruvate ferredoxin oxidoreductase, EC 1.2.7.1
   CO2 + H+ + Acetyl-CoA + 2 Reducedferredoxin ⇌ Pyruvate + CoA + 2 Oxidizedferredoxin  (cytosol)

pyruvate fermentation to hexanol (engineered)
1. pyruvate ferredoxin oxidoreductase, EC 1.2.7.1
   CO2 + H+ + Acetyl-CoA + 2 Reducedferredoxin ⇌ Pyruvate + CoA + 2 Oxidizedferredoxin  (cytosol)

isopropanol biosynthesis (engineered)
1. pyruvate ferredoxin oxidoreductase, EC 1.2.7.1
   CO2 + H+ + Acetyl-CoA + 2 Reducedferredoxin ⇌ Pyruvate + CoA + 2 Oxidizedferredoxin  (cytosol)

PWY-8189
1. pyruvate ferredoxin oxidoreductase, EC 1.2.7.1
   CO2 + H+ + Acetyl-CoA + 2 Reducedferredoxin ⇌ Pyruvate + CoA + 2 Oxidizedferredoxin  (cytosol)

PWY-8275
1. pyruvate ferredoxin oxidoreductase, EC 1.2.7.1
   CO2 + H+ + Acetyl-CoA + 2 Reducedferredoxin ⇌ Pyruvate + CoA + 2 Oxidizedferredoxin  (cytosol)

PYR-ACCOA-FROX
1. pyruvate ferredoxin oxidoreductase, EC 1.2.7.1
   CO2 + H+ + Acetyl-CoA + 2 Reducedferredoxin ⇌ Pyruvate + CoA + 2 Oxidizedferredoxin  (cytosol)

very long chain fatty acid biosynthesis I
1. (3R)-3-Hydroxyacyl-CoA:NADP+ oxidoreductase, EC 1.1.1.36
   NADP + (R)-3-Hydroxyacyl-CoA ⇌ H+ + NADPH + 3-Oxoacyl-CoA  (cytosol)
   Genes: CP102262_1_3334

NADH to cytochrome bo oxidase electron transfer II
1. NADH:ubiquinone oxidoreductase, EC 7.1.1.2
   H+ + NADH + Q → NAD + QH2  (cytosol)
   Genes: (CP102262_1_2629 and CP102262_1_2630 and CP102262_1_2631 and CP102262_1_2633 and CP102262_1_2634 and CP102262_1_78 and CP102262_1_79 and CP102262_1_83 and CP102262_1_85) or CP102262_1_727

NADH to cytochrome bd oxidase electron transfer II
1. NADH:ubiquinone oxidoreductase, EC 7.1.1.2
   H+ + NADH + Q → NAD + QH2  (cytosol)
   Genes: (CP102262_1_2629 and CP102262_1_2630 and CP102262_1_2631 and CP102262_1_2633 and CP102262_1_2634 and CP102262_1_78 and CP102262_1_79 and CP102262_1_83 and CP102262_1_85) or CP102262_1_727

nitrate reduction VIIIb (dissimilatory)
1. NADH:ubiquinone oxidoreductase, EC 7.1.1.2
   H+ + NADH + Q → NAD + QH2  (cytosol)
   Genes: (CP102262_1_2629 and CP102262_1_2630 and CP102262_1_2631 and CP102262_1_2633 and CP102262_1_2634 and CP102262_1_78 and CP102262_1_79 and CP102262_1_83 and CP102262_1_85) or CP102262_1_727

L-selenocysteine biosynthesis I (bacteria)
1. L-Serine:tRNA(Ser) ligase (AMP-forming), EC 6.1.1.11
   ATP + L-Serine + tRNA(Ser) ⇌ 2 H+ + AMP + PPi + L-Seryl-tRNA(Ser)  (cytosol)
   Genes: CP102262_1_1361

queuosine biosynthesis
1. tRNA-guanine:queuine tRNA-ribosyltransferase, EC 2.4.2.29
   Base Q + tRNA guanine ⇌ H+ + Guanine + tRNA queuine  (cytosol)
   Genes: CP102262_1_2307

queuosine biosynthesis II (queuine salvage)
1. tRNA-guanine:queuine tRNA-ribosyltransferase, EC 2.4.2.29
   Base Q + tRNA guanine ⇌ H+ + Guanine + tRNA queuine  (cytosol)
   Genes: CP102262_1_2307

queuosine biosynthesis III (queuosine salvage)
1. tRNA-guanine:queuine tRNA-ribosyltransferase, EC 2.4.2.29
   Base Q + tRNA guanine ⇌ H+ + Guanine + tRNA queuine  (cytosol)
   Genes: CP102262_1_2307

tetrapyrrole biosynthesis I (from glutamate)
1. L-Glutamate:tRNA(Glu) ligase (AMP-forming), EC 6.1.1.17
   ATP + L-Glutamate + tRNA-Glu → H+ + AMP + PPi + L-Glutamyl-tRNA-Glu  (cytosol)
   Genes: CP102262_1_391

lipoate biosynthesis and incorporation III (Bacillus)
1. octanoyl-[acp]:protein N6-octanoyltransferase, EC 2.3.1.181
   Octanoyl-ACP + Apoprotein → H+ + ACP + Protein N6-(octanoyl)lysine  (cytosol)
   Genes: CP102262_1_2557

lipoate biosynthesis and incorporation I
1. octanoyl-[acp]:protein N6-octanoyltransferase, EC 2.3.1.181
   Octanoyl-ACP + Apoprotein → H+ + ACP + Protein N6-(octanoyl)lysine  (cytosol)
   Genes: CP102262_1_2557

nitrogen fixation I (ferredoxin)
1. L-alanyl-gamma-glutamate epimerase, EC 5.1.1.20
   L-alanine-D-glutamate ⇌ L-alanine-L-glutamate  (cytosol)
   Genes: CP102262_1_1973

nitrogen fixation II (flavodoxin)
1. L-alanyl-gamma-glutamate epimerase, EC 5.1.1.20
   L-alanine-D-glutamate ⇌ L-alanine-L-glutamate  (cytosol)
   Genes: CP102262_1_1973

4-amino-2-methyl-5-diphosphomethylpyrimidine biosynthesis
1. 4-amino-2-methyl-5-phosphomethylpyrimidine synthetase, EC 4.1.99.17
   H2O + NAD + AIR → 4 H+ + NADH + 2 Formate + 4-Amino-5-phosphomethyl-2-methylpyrimidine  (cytosol)
   Genes: CP102262_1_2357
2. thiC (gene name), EC 4.1.99.17
   S-Adenosyl-L-methionine + AIR → 2 H+ + L-Methionine + Formate + 5'-Deoxyadenosine + 4-Amino-5-phosphomethyl-2-methylpyrimidine + CO  (cytosol)
   Genes: CP102262_1_2357

D-glucarate degradation I
1. ATP:(R)-glycerate 2-phosphotransferase, EC 2.7.1.165
   ATP + Glycerate → H+ + ADP + 2-Phospho-D-glycerate  (cytosol)
   Genes: CP102262_1_2558

2-deoxy-D-ribose degradation II
1. ATP:(R)-glycerate 2-phosphotransferase, EC 2.7.1.165
   ATP + Glycerate → H+ + ADP + 2-Phospho-D-glycerate  (cytosol)
   Genes: CP102262_1_2558

2-O-alpha-mannosyl-D-glycerate degradation
1. ATP:(R)-glycerate 2-phosphotransferase, EC 2.7.1.165
   ATP + Glycerate → H+ + ADP + 2-Phospho-D-glycerate  (cytosol)
   Genes: CP102262_1_2558

creatinine degradation III
1. beta-ketoacyl-ACP synthase (2), EC 2.3.1.180
   H+ + Acetyl-CoA + Malonyl-acyl-carrierprotein- → CO2 + CoA + Acetoacetyl-ACP  (cytosol)
   Genes: CP102262_1_1100

malonate degradation I (biotin-independent)
1. malonyl-[acyl-carrier-protein] carboxy-lyase, EC 2.3.1.-, 2.3.1.41, 4.1.1.-
   H+ + Malonyl-acyl-carrierprotein- → CO2 + Acetyl-ACP  (cytosol)

glycine betaine biosynthesis II (Gram-positive bacteria)
1. choline dehydrogenase, EC 1.1.1.1
   NAD + Choline → H+ + NADH + Betaine aldehyde  (cytosol)
   Genes: CP102262_1_1003

L-arginine degradation VII (arginase 3 pathway)
1. rxn11040, EC 1.1.1.44
   NAD + 6-Phospho-D-gluconate → CO2 + NADH + D-Ribulose5-phosphate  (cytosol)
   Genes: CP102262_1_1830

L-ornithine degradation I (L-proline biosynthesis)
1. rxn11040, EC 1.1.1.44
   NAD + 6-Phospho-D-gluconate → CO2 + NADH + D-Ribulose5-phosphate  (cytosol)
   Genes: CP102262_1_1830

L-proline biosynthesis II (from arginine)
1. rxn11040, EC 1.1.1.44
   NAD + 6-Phospho-D-gluconate → CO2 + NADH + D-Ribulose5-phosphate  (cytosol)
   Genes: CP102262_1_1830

L-malate degradation I
1. malolactic enzyme, EC 4.1.1.101
   H+ + L-Malate → CO2 + L-Lactate  (cytosol)
   Genes: CP102262_1_3255

taurine biosynthesis II
1. (R)-4'-Phosphopantothenate:L-cysteine ligase, EC 6.3.2.5
   ATP + L-Cysteine + 4-phosphopantothenate → 2 H+ + AMP + PPi + (R)-4'-Phosphopantothenoyl-L-cysteine  (cytosol)
   Genes: CP102262_1_1950

dimethylsulfoniopropanoate biosynthesis III (algae and phytoplankton)
1. L-methionine:2-oxo-acid aminotransferase, EC 2.6.1.88
   L-Methionine + 2-Oxo acid ⇌ H+ + 4-methylthio 2-oxobutyrate + L-Amino acid  (cytosol)
   Genes: CP102262_1_1254

PWY-8120
1. 3-hydroxypropionate:NADP+ oxidoreductase, EC 1.1.1.298
   H+ + NADPH + 3-Oxopropanoate → NADP + Hydracrylic acid  (cytosol)
   Genes: CP102262_1_2743

uracil degradation III
1. 3-hydroxypropionate:NADP+ oxidoreductase, EC 1.1.1.298
   H+ + NADPH + 3-Oxopropanoate → NADP + Hydracrylic acid  (cytosol)
   Genes: CP102262_1_2743

NADH repair (prokaryotes)
1. ADP-dependent NAD(P)H-hydrate dehydratase, EC 4.2.1.136
   ADP + (6S)-6-beta-Hydroxy-1,4,5,6-tetrahydronicotinamide-adenine dinucleotide 2'-phosphate → 3 H+ + Phosphate + AMP + NADPH  (cytosol)
   Genes: CP102262_1_1328
2. ADP-dependent NAD(P)H-hydrate dehydratase, EC 4.2.1.136
   ADP + (6S)-6-beta-Hydroxy-1,4,5,6-tetrahydronicotinamide-adenine dinucleotide → 2 H+ + Phosphate + NADH + AMP  (cytosol)
   Genes: CP102262_1_1328

NADPH repair (prokaryotes)
1. ADP-dependent NAD(P)H-hydrate dehydratase, EC 4.2.1.136
   ADP + (6S)-6-beta-Hydroxy-1,4,5,6-tetrahydronicotinamide-adenine dinucleotide 2'-phosphate → 3 H+ + Phosphate + AMP + NADPH  (cytosol)
   Genes: CP102262_1_1328
2. ADP-dependent NAD(P)H-hydrate dehydratase, EC 4.2.1.136
   ADP + (6S)-6-beta-Hydroxy-1,4,5,6-tetrahydronicotinamide-adenine dinucleotide → 2 H+ + Phosphate + NADH + AMP  (cytosol)
   Genes: CP102262_1_1328

acetate formation from acetyl-CoA (succinate)
1. RXN-8807, EC 2.8.3.18
   Acetyl-CoA + Succinate ⇌ Acetate + Succinyl-CoA  (cytosol)
   Genes: CP102262_1_663

succinate fermentation to butanoate
1. RXN-8807, EC 2.8.3.18
   Acetyl-CoA + Succinate ⇌ Acetate + Succinyl-CoA  (cytosol)
   Genes: CP102262_1_663
2. Butyryl-CoA dehydrogenase (Etf complex), EC 1.3.1.109
   2 NADH + 2 Oxidizedferredoxin + Crotonyl-CoA → 2 NAD + Butyryl-CoA + 2 Reducedferredoxin  (cytosol)
   Genes: CP102262_1_3042

molybdopterin biosynthesis
1. RXN-9787, EC 2.8.1.7
   L-Cysteine + a [ThiI sulfur-carrier protein]-L-cysteine → L-Alanine + a ThiI persulfide  (cytosol)
   Genes: CP102262_1_808
2. RXN-9788, EC 2.8.1.7
   2 Reducedferredoxin + a ThiI persulfide + Adenylated-ThiS-Proteins → AMP + 2 Oxidizedferredoxin + a [ThiI sulfur-carrier protein]-L-cysteine + C-terminal Gly-NH-CH(2)-C(O)SH residue  (cytosol)
   Genes: CP102262_1_808

[2Fe-2S] iron-sulfur cluster biosynthesis
1. RXN-9787, EC 2.8.1.7
   L-Cysteine + a [ThiI sulfur-carrier protein]-L-cysteine → L-Alanine + a ThiI persulfide  (cytosol)
   Genes: CP102262_1_808
2. RXN-9788, EC 2.8.1.7
   2 Reducedferredoxin + a ThiI persulfide + Adenylated-ThiS-Proteins → AMP + 2 Oxidizedferredoxin + a [ThiI sulfur-carrier protein]-L-cysteine + C-terminal Gly-NH-CH(2)-C(O)SH residue  (cytosol)
   Genes: CP102262_1_808

tRNA-uridine 2-thiolation and selenation (bacteria)
1. RXN-9787, EC 2.8.1.7
   L-Cysteine + a [ThiI sulfur-carrier protein]-L-cysteine → L-Alanine + a ThiI persulfide  (cytosol)
   Genes: CP102262_1_808
2. RXN-9788, EC 2.8.1.7
   2 Reducedferredoxin + a ThiI persulfide + Adenylated-ThiS-Proteins → AMP + 2 Oxidizedferredoxin + a [ThiI sulfur-carrier protein]-L-cysteine + C-terminal Gly-NH-CH(2)-C(O)SH residue  (cytosol)
   Genes: CP102262_1_808

bis(guanylyl molybdopterin) cofactor sulfurylation
1. RXN-9787, EC 2.8.1.7
   L-Cysteine + a [ThiI sulfur-carrier protein]-L-cysteine → L-Alanine + a ThiI persulfide  (cytosol)
   Genes: CP102262_1_808
2. RXN-9788, EC 2.8.1.7
   2 Reducedferredoxin + a ThiI persulfide + Adenylated-ThiS-Proteins → AMP + 2 Oxidizedferredoxin + a [ThiI sulfur-carrier protein]-L-cysteine + C-terminal Gly-NH-CH(2)-C(O)SH residue  (cytosol)
   Genes: CP102262_1_808

cytidylyl molybdenum cofactor sulfurylation
1. RXN-9787, EC 2.8.1.7
   L-Cysteine + a [ThiI sulfur-carrier protein]-L-cysteine → L-Alanine + a ThiI persulfide  (cytosol)
   Genes: CP102262_1_808
2. RXN-9788, EC 2.8.1.7
   2 Reducedferredoxin + a ThiI persulfide + Adenylated-ThiS-Proteins → AMP + 2 Oxidizedferredoxin + a [ThiI sulfur-carrier protein]-L-cysteine + C-terminal Gly-NH-CH(2)-C(O)SH residue  (cytosol)
   Genes: CP102262_1_808

L-alanine biosynthesis III
1. RXN-9787, EC 2.8.1.7
   L-Cysteine + a [ThiI sulfur-carrier protein]-L-cysteine → L-Alanine + a ThiI persulfide  (cytosol)
   Genes: CP102262_1_808
2. RXN-9788, EC 2.8.1.7
   2 Reducedferredoxin + a ThiI persulfide + Adenylated-ThiS-Proteins → AMP + 2 Oxidizedferredoxin + a [ThiI sulfur-carrier protein]-L-cysteine + C-terminal Gly-NH-CH(2)-C(O)SH residue  (cytosol)
   Genes: CP102262_1_808

INULIN-DEGRADATION
1. TRANS-RXNAVI-26732.ce.brachyexp.NYSTOSE_NYSTOSE
   H2O [cytosol] + ATP [cytosol] + (2,1-beta-D-fructan) [extracellular space] → H+ [cytosol] + ADP [cytosol] + Phosphate [cytosol] + (2,1-beta-D-fructan) [cytosol]
   Genes: CP102262_1_1008 or CP102262_1_1208 or CP102262_1_1263 or CP102262_1_1437 or CP102262_1_1478 or CP102262_1_1501 or CP102262_1_1552 or CP102262_1_1768 or CP102262_1_2687 or CP102262_1_3304 or CP102262_1_3358 or CP102262_1_3367 or CP102262_1_3388 or CP102262_1_46 or CP102262_1_50 or CP102262_1_58 or CP102262_1_588 or CP102262_1_646 or CP102262_1_674 or CP102262_1_749 or CP102262_1_755 or CP102262_1_874 or CP102262_1_883 or CP102262_1_90 or CP102262_1_944
2. inulinase, intracellular, EC 3.2.1.7
   11 H2O + (2,1-beta-D-fructan) → D-Glucose + 11 D-Fructose  (cytosol)
   Genes: CP102262_1_1439

5,6-dimethylbenzimidazole biosynthesis II (anaerobic)
1. 5-hydroxybenzimidazole synthase, EC 4.1.99.23
   NADH + S-Adenosyl-L-methionine + AIR → H+ + Phosphate + NAD + NH3 + L-Methionine + Formate + 5'-Deoxyadenosine + 5-hydroxybenzimidazole  (cytosol)
   Genes: CP102262_1_2357

PWY-8095
1. 5-hydroxybenzimidazole synthase, EC 4.1.99.23
   NADH + S-Adenosyl-L-methionine + AIR → H+ + Phosphate + NAD + NH3 + L-Methionine + Formate + 5'-Deoxyadenosine + 5-hydroxybenzimidazole  (cytosol)
   Genes: CP102262_1_2357

PWY-8096
1. 5-hydroxybenzimidazole synthase, EC 4.1.99.23
   NADH + S-Adenosyl-L-methionine + AIR → H+ + Phosphate + NAD + NH3 + L-Methionine + Formate + 5'-Deoxyadenosine + 5-hydroxybenzimidazole  (cytosol)
   Genes: CP102262_1_2357

PWY-8097
1. 5-hydroxybenzimidazole synthase, EC 4.1.99.23
   NADH + S-Adenosyl-L-methionine + AIR → H+ + Phosphate + NAD + NH3 + L-Methionine + Formate + 5'-Deoxyadenosine + 5-hydroxybenzimidazole  (cytosol)
   Genes: CP102262_1_2357

PWY-8431
1. 2-iminopropanoate deaminase, EC 3.5.99.10
   H2O + 2-iminiopropanoate → Pyruvate + NH3  (cytosol)

D-serine degradation
1. 2-iminopropanoate deaminase, EC 3.5.99.10
   H2O + 2-iminiopropanoate → Pyruvate + NH3  (cytosol)

L-serine degradation
1. 2-iminopropanoate deaminase, EC 3.5.99.10
   H2O + 2-iminiopropanoate → Pyruvate + NH3  (cytosol)

NADP-RED-FD-NADH
1. Coupled NADP reduction via ferredoxin and NADH (Nfn), EC 1.6.1.4
   H+ + NADH + 2 NADP + 2 Reducedferredoxin → NAD + 2 NADPH + 2 Oxidizedferredoxin  (cytosol)
   Genes: CP102262_1_1360

NA-TRANSLOCATING-RNF
1. Na(+)-translocating ferredoxin:NAD(+) oxidoreductase complex
   H+ [cytosol] + NAD [cytosol] + 2 Na+ [cytosol] + 2 Reducedferredoxin [cytosol] → NADH [cytosol] + 2 Na+ [extracellular space] + 2 Oxidizedferredoxin [cytosol]
   Genes: CP102262_1_2450 and CP102262_1_2452 and CP102262_1_2453 and CP102262_1_2454 and CP102262_1_2455

(1,4)-beta-D-xylan degradation
1. Extracellular xylooligosaccharide degradation, EC 3.2.1.37
   9 H2O + Xylan-b-1-4-e0 → 10 Xylose  (extracellular space)
   Genes: CP102262_1_1301 or CP102262_1_1431 or CP102262_1_322 or CP102262_1_37 or CP102262_1_880